gapfilled_cpd00254_c0 (C-CoMP-STC/GEM-mit1002): Galactose metabolism
Organism: an organism or community that the file does not name
15 reactions and 6 genes.
The model file names no subsystems; reactions are grouped by the subsystem or pathway that their identifiers have in BiGG, VMH, KEGG or MetaCyc, so a group may be only a fragment of its pathway.

1. ATP:D-tagatose-6-phosphate 1-phosphotransferase, EC 2.7.1.11, 2.7.1.144, 2.7.1.56
   ATP + D-Tagatose 6-phosphate -> ADP + H+ + D-Tagatose 1,6-biphosphate  (cytosol)
   Genes: 1912

2. UDPglucose 4-epimerase, EC 5.1.3.2
   UDP-glucose <-> UDP-galactose  (cytosol)
   Genes: 946

3. UDPglucose:alpha-D-galactose-1-phosphate uridylyltransferase, EC 2.7.7.12
   UDP-glucose + D-Galactose 1-phosphate <-> UDP-galactose + Glucose-1-phosphate  (cytosol)
   Genes: 181

4. N-Acetyl-D-galactosamine 6-phosphate amidohydrolase, EC 3.5.1.25
   H2O + N-Acetyl-D-galactosamine 6-phosphate <-> Acetate + D-Galactosamine 6-phosphate  (cytosol)
   Genes: 887

5. a-galactosidase (stachyose), EC 3.2.1.22
   H2O + Stachyose -> Galactose + Melitose  (cytosol)
   Genes: 187

6. melibiose galactohydrolase, EC 3.2.1.22
   H2O + Melibiose <-> D-Glucose + Galactose  (cytosol)
   Genes: 187

7. ATP:D-galactose 1-phosphotransferase, EC 2.7.1.6
   ATP + Galactose -> ADP + H+ + D-Galactose 1-phosphate  (cytosol)
   Genes: 182

8. UTP:alpha-D-galactose-1-phosphate uridylyltransferase, EC 2.7.7.10
   UTP + D-Galactose 1-phosphate -> PPi + UDP-galactose  (cytosol)
   Genes: 181

9. ATP:D-galactose 1-phosphotransferase, EC 2.7.1.6
   ATP + alpha-D-Galactose <-> ADP + H+ + D-Galactose 1-phosphate  (cytosol)

10. galactitol:NAD+ 1-oxidoreductase, EC 1.1.1.21
   NADH + H+ + Galactose <-> NAD + Dulcose  (cytosol)

11. D-Galactose:NAD+ 1-oxidoreductase, EC 1.1.1.48
   NAD + Galactose <-> NADH + H+ + D-Galactono-1,4-lactone  (cytosol)

12. Raffinose galactohydrolase, EC 3.2.1.22
   H2O + Melitose -> Sucrose + Galactose  (cytosol)
   Genes: 187

13. rxn03838, EC 3.2.1.22
   H2O + Manninotriose -> Galactose + Melibiose  (cytosol)
   Genes: 187

14. Lactose 6-phosphate 6-phosphogalactohydrolase, EC 3.2.1.85
   H2O + Lactose-6-phosphate <-> beta-D-Glucose + 6-Phospho-D-galactose  (cytosol)

15. ATP:2-dehydro-3-deoxy-galactonokinase, EC 2.7.1.178, 2.7.1.58
   ATP + 2-Dehydro-3-deoxy-D-galactonate <-> ADP + H+ + 2-Dehydro-3-deoxy-D-galactonate 6-phosphate  (cytosol)